SRR9275404.asm1 (Gibbons-Lab/2021_microbiome_course_data): Sulfur metabolism
Organism: an organism or community that the file does not name
3 reactions and 4 genes.
The model file names no subsystems; reactions are grouped by the subsystem or pathway that their identifiers have in BiGG, VMH, KEGG or MetaCyc, so a group may be only a fragment of its pathway.

reaction | equation | compartment | EC | gene rule | PMID
Aminoacetaldehyde oxidation | Aminoacetaldehyde + H2O + NAD+ ⇌ Glycine + 2 H+ + NADH | cytosol | - | k141_72_115 | -
Adenosine 5'-phosphosulfate reductase; | Adenosine 5'-phosphosulfate + Reduced thioredoxin → AMP + 2 H+ + Sulfite + Oxidized thioredoxin | cytosol | 1.8.4.10 | k141_40_121 or k141_72_205 or k141_98_29 | -
Metanesulfonate reductase  NADPH2 | Methanethiol + 3 H2O + 3 NADP+ ⇌ 4 H+ + Methanesulfonate + 3 NADPH | cytosol | 1.8.2.2 | - | -